One subsystem of bin52_SPAdes_re-assembly_contigs.fa_assembly.RAST.mdl (vicru93/Community-scale-metabolic-modelling-in-AD), a genome-scale metabolic model of an organism or community that the file does not name: 7 reactions and 8 genes.
The model file names no subsystems; reactions are grouped by the subsystem or pathway that their identifiers have in BiGG, VMH, KEGG or MetaCyc, so a group may be only a fragment of its pathway.

1. CoA:apo-[acyl-carrier-protein] pantetheinephosphotransferase, EC 2.7.8.7, 2.7.8.-
   CoA + apo-ACP <=> Adenosine 3-5-bisphosphate + ACP  (cytosol)
   Genes: bin52_SPAdes_re-assembly_contigs.fa_assembly.RAST.CDS.243 and bin52_SPAdes_re-assembly_contigs.fa_assembly.RAST.CDS.243_mRNA
   Rhea 12071; KEGG R01625; MetaNetX MNXR107095, MNXR95403

2. ATP:pantothenate 4'-phosphotransferase, EC 2.7.1.33
   ATP + PAN => ADP + H+ + 4-phosphopantothenate  (cytosol)
   Genes: bin52_SPAdes_re-assembly_contigs.fa_assembly.RAST.CDS.1163 and bin52_SPAdes_re-assembly_contigs.fa_assembly.RAST.CDS.1163_mRNA
   Rhea 16376, 16374; KEGG R03018; MetaNetX MNXR139165, MNXR103050

3. ATP:pantothenate 4'-phosphotransferase, EC 2.7.1.33, 2.7.1.34
   ATP + Pantetheine => ADP + H+ + Phosphopantetheine  (cytosol)
   Genes: bin52_SPAdes_re-assembly_contigs.fa_assembly.RAST.CDS.1163 and bin52_SPAdes_re-assembly_contigs.fa_assembly.RAST.CDS.1163_mRNA
   Rhea 22475; KEGG R02971; MetaNetX MNXR95885, MNXR141971

4. ATP:pantetheine-4'-phosphate adenylyltransferase, EC 2.7.7.3
   ATP + Phosphopantetheine => PPi + Dephospho-CoA  (cytosol)
   Genes: bin52_SPAdes_re-assembly_contigs.fa_assembly.RAST.CDS.924 and bin52_SPAdes_re-assembly_contigs.fa_assembly.RAST.CDS.924_mRNA
   Rhea 19802, 19804; KEGG R03035; MetaNetX MNXR141973, MNXR95892

5. ATP:dephospho-CoA 3'-phosphotransferase, EC 2.7.1.24
   ATP + Dephospho-CoA => ADP + CoA + H+  (cytosol)
   Genes: bin52_SPAdes_re-assembly_contigs.fa_assembly.RAST.CDS.498 and bin52_SPAdes_re-assembly_contigs.fa_assembly.RAST.CDS.498_mRNA
   Rhea 18248, 18246; KEGG R00130; MetaNetX MNXR97762

6. 2,3-Dihydroxy-3-methylbutanoate:NADP+ oxidoreductase (isomerizing), EC 1.1.1.86
   NADPH + H+ + ALCTT => NADP + 2,3-Dihydroxy-isovalerate  (cytosol)
   KEGG R03051; MetaNetX MNXR107913

7. 2,3-Dihydroxy-3-methylbutanoate hydro-lyase, EC 4.2.1.9
   2,3-Dihydroxy-isovalerate => H2O + 3-Methyl-2-oxobutanoate  (cytosol)
   Rhea 20939, 24810; KEGG R01209; MetaNetX MNXR106867

Genes: bin52_SPAdes_re-assembly_contigs.fa_assembly.RAST.CDS.498, bin52_SPAdes_re-assembly_contigs.fa_assembly.RAST.CDS.498_mRNA, bin52_SPAdes_re-assembly_contigs.fa_assembly.RAST.CDS.924, bin52_SPAdes_re-assembly_contigs.fa_assembly.RAST.CDS.924_mRNA, bin52_SPAdes_re-assembly_contigs.fa_assembly.RAST.CDS.243, bin52_SPAdes_re-assembly_contigs.fa_assembly.RAST.CDS.243_mRNA, bin52_SPAdes_re-assembly_contigs.fa_assembly.RAST.CDS.1163, bin52_SPAdes_re-assembly_contigs.fa_assembly.RAST.CDS.1163_mRNA

Subsystem: Pantothenate and CoA biosynthesis